Peptidoglycan biosynthesis in [Clostridium] sp. CAG:288 (metagenomic species pangenome msp_0808)
Subsystem of Gut microbiome atlas model msp_0808, a genome-scale metabolic model of [Clostridium] sp. CAG:288 (metagenomic species pangenome msp_0808). It holds 8 reactions.
The model file names no subsystems; reactions are grouped by the subsystem or pathway that their identifiers have in BiGG, VMH, KEGG or MetaCyc, so a group may be only a fragment of its pathway.

- ATP + Ala-Ala + UDP-N-acetylmuramoyl-L-alanyl-D-glutamyl-L-lysine => ADP + Phosphate + H+ + UDP-N-acetylmuramoyl-L-alanyl-D-glutamyl-L-lysyl-D-alanyl-D-alanine in the cytosol. UDP-N-acetylmuramoyl-L-alanyl-D-glutamyl-L-lysine:alanyl-D-alanine (EC 6.3.2.10), no gene assigned.
- ATP + Ala-Ala + UDP-N-acetylmuramoyl-L-alanyl-gamma-D-glutamyl-L-lysine => ADP + Phosphate + H+ + UDPMurAc(oyl-L-Ala-D-gamma-Glu-L-Lys-D-Ala-D-Ala) in the cytosol. UDP-N-acetylmuramoyl-L-alanyl-D-glutamyl-L-lysine:alanyl-D-alanine (EC 6.3.2.10), no gene assigned.
- Undecaprenylphosphate + UDPMurAc(oyl-L-Ala-D-gamma-Glu-L-Lys-D-Ala-D-Ala) <=> UMP + MurAc(oyl-L-Ala-D-gamma-Glu-L-Lys-D-Ala-D-Ala)-diphospho- undecaprenol in the cytosol. UDPMurAc(oyl-L-Ala-D-gamma-Glu-L-Lys-D-Ala-D-Ala):undecaprenyl- (EC 2.7.8.13), no gene assigned.
- Undecaprenylphosphate + UDP-N-acetylmuramoyl-L-alanyl-D-glutamyl-6-carboxy-L-lysyl-D-alanyl- D-alanine <=> UMP + Undecaprenyl-diphospho-N-acetylmuramoyl-L-alanyl-D-glutamyl-meso-2-6-diaminopimeloyl-D-alanyl-D-alanine in the cytosol. UDPMurAc(oyl-L-Ala-D-gamma-Glu-L-Lys-D-Ala-D-Ala):undecaprenyl- (EC 2.7.8.13), no gene assigned.
- UDP-N-acetylglucosamine + Undecaprenyl-diphospho-N-acetylmuramoyl-L-alanyl-D-glutamyl-meso-2-6-diaminopimeloyl-D-alanyl-D-alanine <=> UDP + Undecaprenyl-diphospho-N-acetylmuramoyl--N-acetylglucosamine-L-ala-D-glu-meso-2-6-diaminopimeloyl-D-ala-D-ala in the cytosol. UDP-N-acetylglucosamine-N-acetylmuramyl-(pentapeptide)pyrophosphoryl-undecaprenol N-acetylglucosamine transferase (EC 2.4.1.227), no gene assigned.
- UDP-N-acetylglucosamine + MurAc(oyl-L-Ala-D-gamma-Glu-L-Lys-D-Ala-D-Ala)-diphospho- undecaprenol <=> UDP + Undecaprenyl-diphospho-N-acetylmuramoyl-(N-acetylglucosamine)-L-alanyl-gamma-D-glutamyl-L-lysyl-D-alanyl-D-alanine in the cytosol. UDP-N-acetylglucosamine-N-acetylmuramyl-(pentapeptide)pyrophosphoryl-undecaprenol N-acetylglucosamine transferase (EC 2.4.1.227), no gene assigned.
- ATP + NH3 + Undecaprenyl-diphospho-N-acetylmuramoyl-(N-acetylglucosamine)-L-alanyl-gamma-D-glutamyl-L-lysyl-D-alanyl-D-alanine => ADP + Phosphate + H+ + Undecaprenyl-diphospho-N-acetylmuramoyl-(N-acetylglucosamine)-L-alanyl-D-isoglutaminyl-L-lysyl-D-alanyl-D-alanine in the cytosol. Undecaprenyl-diphospho-N-acetylmuramoyl-(N-acetylglucosamine)- (EC 6.3.1.2), no gene assigned.
- H2O + Bactoprenyl diphosphate => Phosphate + H+ + Undecaprenylphosphate in the cytosol. Undecaprenyl-diphosphate phosphohydrolase (EC 3.6.1.27), no gene assigned.